1950450.0 (lanl/friendlyNets): Fatty acid elongation
Organism: Bacteroidales bacterium UBA2716
11 reactions and 2 genes.
The model file names no subsystems; reactions are grouped by the subsystem or pathway that their identifiers have in BiGG, VMH, KEGG or MetaCyc, so a group may be only a fragment of its pathway.

- NAD + (S)-3-Hydroxyhexadecanoyl-CoA <-> NADH + 3-Oxopalmitoyl-CoA + H+ in the cytosol. (S)-3-Hydroxyhexadecanoyl-CoA:NAD+ oxidoreductase (EC 1.1.1.211, 1.1.1.35), encoded by MDA3822263.1.
- Myristoyl-CoA + Acetyl-CoA <-> CoA + 3-Oxopalmitoyl-CoA in the cytosol. myristoyl-CoA:acetylCoA C-myristoyltransferase (EC 2.3.1.155, 2.3.1.16), encoded by MDA3822261.1.
- Hexanoyl-CoA + Acetyl-CoA <-> 3-Oxooctanoyl-CoA + CoA in the cytosol. Hexanoyl-CoA:acetyl-CoA C-acyltransferase (EC 2.3.1.16), encoded by MDA3822261.1.
- (S)-Hydroxyoctanoyl-CoA + NAD <-> NADH + H+ + 3-Oxooctanoyl-CoA in the cytosol. (S)-Hydroxyoctanoyl-CoA:NAD+ oxidoreductase (EC 1.1.1.211, 1.1.1.35), encoded by MDA3822263.1.
- (S)-3-Hydroxytetradecanoyl-CoA + NAD <-> 3-Oxotetradecanoyl-CoA + NADH + H+ in the cytosol. (S)-3-Hydroxytetradecanoyl-CoA:NAD+ oxidoreductase (EC 1.1.1.211, 1.1.1.35), encoded by MDA3822263.1.
- (S)-Hydroxydecanoyl-CoA + NAD <-> 3-Oxodecanoyl-CoA + NADH + H+ in the cytosol. (S)-Hydroxydecanoyl-CoA:NAD+ oxidoreductase (EC 1.1.1.211, 1.1.1.35), encoded by MDA3822263.1.
- Acetyl-CoA + Octanoyl-CoA <-> CoA + 3-Oxodecanoyl-CoA in the cytosol. Octanoyl-CoA:acetyl-CoA C-acyltransferase (EC 2.3.1.16), encoded by MDA3822261.1.
- Acetyl-CoA + Decanoyl-CoA <-> 3-Oxododecanoyl-CoA + CoA in the cytosol. Decanoyl-CoA:acetyl-CoA C-acyltransferase (EC 2.3.1.16), encoded by MDA3822261.1.
- (S)-3-Hydroxydodecanoyl-CoA + NAD <-> NADH + H+ + 3-Oxododecanoyl-CoA in the cytosol. (S)-3-Hydroxydodecanoyl-CoA:NAD+ oxidoreductase (EC 1.1.1.211, 1.1.1.35), encoded by MDA3822263.1.
- (S)-Hydroxyhexanoyl-CoA + NAD <-> 3-Oxohexanoyl-CoA + NADH + H+ in the cytosol. (S)-Hydroxyhexanoyl-CoA:NAD+ oxidoreductase (EC 1.1.1.211, 1.1.1.35), encoded by MDA3822263.1.
- Acetyl-CoA + Butyryl-CoA <-> CoA + 3-Oxohexanoyl-CoA in the cytosol. butanoyl-CoA:acetyl-CoA C-butanoyltransferase (EC 2.3.1.16, 2.3.1.9), encoded by MDA3822261.1.